One subsystem of Path2Models BMID000000140506, a genome-scale metabolic model of Nakamurella multipartita (strain ATCC 700099 / DSM 44233 / JCM 9543 / Y-104): 4 reactions and 10 genes.
The model assigns no subsystems; reactions are grouped by the KEGG pathway of their KEGG reaction, so a group may be only a fragment of its pathway. Arrows are two-way because the pipeline did not curate directions.

- H(+) + dTDP-4-dehydro-6-deoxy-L-mannose(2-) + NADPH <=> NADP(+) + dTDP-6-deoxy-beta-L-mannose in the intracellular. dTDP-6-deoxy-L-talose:NADP+ 4-oxidoreductase (EC 1.1.1.133, 1.1.1.134), encoded by Namu_4210 or MetaCyc_GHQL_4244_MONOMER.
- dTDP-4-dehydro-6-deoxy-L-mannose(2-) <=> dTDP-4-dehydro-6-deoxy-alpha-D-glucose in the intracellular. dTDP-4-dehydro-6-deoxy-D-glucose 3,5-epimerase (EC 5.1.3.13), encoded by Namu_1417 or Namu_3192 or MetaCyc_GHQL_1434_MONOMER or MetaCyc_GHQL_3221_MONOMER.
- H2O + dTDP-4-dehydro-6-deoxy-alpha-D-glucose <=> dTDP-alpha-D-glucose in the intracellular. dTDPglucose 4,6-hydro-lyase (EC 4.2.1.46), encoded by Namu_4211 or MetaCyc_GHQL_4245_MONOMER.
- H(+) + diphosphate(3-) + dTDP-alpha-D-glucose <=> H(+) + dTTP(3-) + alpha-D-glucose 1-phosphate(2-) in the intracellular. dTTP:alpha-D-glucose-1-phosphate thymidylyltransferase (EC 2.7.7.24, 2.7.7.33), encoded by Namu_4180 or MetaCyc_GHQL_4214_MONOMER.

Genes: Namu_4210, MetaCyc_GHQL_4244_MONOMER, Namu_1417, Namu_3192, MetaCyc_GHQL_1434_MONOMER, MetaCyc_GHQL_3221_MONOMER, Namu_4211, MetaCyc_GHQL_4245_MONOMER, Namu_4180, MetaCyc_GHQL_4214_MONOMER

Subsystem: Polyketide sugar unit biosynthesis